AGORA2 Escherichia coli O104 H4 str 11 3677: Butanoate metabolism
Organism: Escherichia coli O104 H4 str 11 3677
9 reactions and 8 genes.

- (S)-3-hydroxybutanoyl-CoA(4-) ⇌ (R)-3-hydroxybutanoyl-CoA(4-) in the cytosol. (S)-3-Hydroxybutanoyl-coa[c] 3-epimerase (EC 5.1.2.3), encoded by (EUFG_RS02275 or EUFG_RS10495) or (EUFG_RS02275 or EUFG_RS10495). MetaNetX MNXR6494.
- Acetoacetyl-CoA + Acetate ⇌ Acetoacetate + Acetyl-CoA in the cytosol. Acetyl-CoA:acetoacetyl-CoA transferase, reversible (EC 2.8.3.8), encoded by EUFG_RS14265 and EUFG_RS14265. MetaNetX MNXR340.
- (R)-3-hydroxybutyrate + NAD+ ⇌ Acetoacetate + H+ + NADH in the cytosol. (R)-3-Hydroxybutanoate:NAD+ oxidoreductase (EC 1.1.1.30), encoded by EUFG_RS08570. MetaNetX MNXR943.
- Acetate + Butanoyl-CoA ⇌ Acetyl-CoA + Butyrate in the cytosol. Acetyl-CoA:butyrate-CoA transferase, reversible (EC 2.8.3.8), encoded by EUFG_RS14265 and EUFG_RS14265. MetaNetX MNXR980.
- FAD + glutaryl-CoA(5-) + H+ → crotonoyl-CoA(4-) + CO2 + FADH2 in the cytosol. glutaryl-CoA dehydrogenase (EC 1.3.8.6), no gene assigned. MetaNetX MNXR83034.
- crotonoyl-CoA(4-) + H+ + NADH ⇌ Butanoyl-CoA + NAD+ in the cytosol. acyl-CoA dehydrogenase (butanoyl-CoA) (EC 1.3.8.1), encoded by EUFG_RS22550. MetaNetX MNXR410.
- D-Malate + NAD+ → CO2 + NADH + Pyruvate in the cytosol. malate decarboxylating oxidoreductase (decarboxylating) (EC 1.1.1.83), encoded by EUFG_RS13495 and EUFG_RS13495. MetaNetX MNXR3382.
- H2O + NAD+ + Succinic semialdehyde ⇌ 2 H+ + NADH + Succinate in the cytosol. succinate-semialdehyde dehydrogenase (NAD), reversible (EC 1.2.1.16, 1.2.1.24), encoded by EUFG_RS15345. MetaNetX MNXR4909.
- H2O + NADP+ + Succinic semialdehyde ⇌ 2 H+ + NADPH + Succinate in the cytosol. succinate-semialdehyde dehydrogenase (NADP), reversible (EC 1.2.1.16), encoded by EUFG_RS08955. MetaNetX MNXR4910.

Genes: EUFG_RS02275, EUFG_RS10495, EUFG_RS14265, EUFG_RS22550, EUFG_RS08570, EUFG_RS13495, EUFG_RS15345, EUFG_RS08955